One subsystem of 1965571.0 (lanl/friendlyNets), a genome-scale metabolic model of Erysipelatoclostridium sp. An173: 23 reactions and 8 genes.
The model file names no subsystems; reactions are grouped by the subsystem or pathway that their identifiers have in BiGG, VMH, KEGG or MetaCyc, so a group may be only a fragment of its pathway.

- (R)-3-Hydroxyoctanoyl-[acyl-carrier protein] ⇌ (2E)-Octenoyl-[acp] + H2O in the cytosol. (3R)-3-Hydroxybutanoyl-[acyl-carrier-protein] hydro-lyase (EC 2.3.1.85, 2.3.1.86, 4.2.1.58), encoded by WP_087298890.1.
- (R)-3-Hydroxybutanoyl-[acyl-carrier protein] ⇌ But-2-enoyl-[acyl-carrier protein] + H2O in the cytosol. (3R)-3-Hydroxybutanoyl-[acyl-carrier-protein] hydro-lyase (EC 4.2.1.58), encoded by WP_087298890.1.
- HMA ⇌ (2E)-Tetradecenoyl-[acp] + H2O in the cytosol. (3R)-3-Hydroxypalmitoyl-[acyl-carrier-protein] hydro-lyase (EC 2.3.1.85, 2.3.1.86, 4.2.1.59), encoded by WP_087298890.1.
- R-3-hydroxypalmitoyl-acyl-carrierprotein- + NADP ⇌ 3-oxohexadecanoyl-acp + NADPH in the cytosol. (3R)-3-Hydroxypalmitoyl-[acyl-carrier-protein]:NADP+ oxidoreductase (EC 1.1.1.100, 2.3.1.85, 2.3.1.86), encoded by WP_087298793.1.
- D-3-Hydroxydodecanoyl-[acp] + NADP ⇌ NADPH + 3-oxododecanoyl-acp in the cytosol. (3R)-3-Hydroxydodecanoyl-[acyl-carrier-protein]:NADP+ oxidoreductase (EC 1.1.1.100, 2.3.1.85, 2.3.1.86), encoded by WP_087298793.1.
- (R)-3-Hydroxydecanoyl-[acyl-carrier protein] + NADP ⇌ 3-oxodecanoyl-acp + NADPH + H+ in the cytosol. (3R)-3-Hydroxydecanoyl-[acyl-carrier-protein]:NADP+ oxidoreductase (EC 1.1.1.100, 2.3.1.85, 2.3.1.86), encoded by WP_087298793.1.
- D-3-Hydroxyhexanoyl-[acp] + NADP ⇌ NADPH + 3-Oxohexanoyl-[acp] in the cytosol. (3R)-3-Hydroxyhexanoyl-[acyl-carrier-protein]:NADP+ oxidoreductase (EC 1.1.1.100, 2.3.1.85, 2.3.1.86), encoded by WP_087298793.1.
- D-3-Hydroxyhexanoyl-[acp] ⇌ (2E)-Hexenoyl-[acp] + H2O in the cytosol. (3R)-3-Hydroxybutanoyl-[acyl-carrier-protein] hydro-lyase (EC 2.3.1.85, 2.3.1.86, 4.2.1.58), encoded by WP_087298890.1.
- NADP + (R)-3-Hydroxybutanoyl-[acyl-carrier protein] ⇌ NADPH + Acetoacetyl-ACP in the cytosol. (3R)-3-Hydroxybutanoyl-[acyl-carrier protein]:NADP+ oxidoreductase (EC 1.1.1.100, 2.3.1.85, 2.3.1.86), encoded by WP_087298793.1.
- NADP + HMA ⇌ NADPH + 3-oxotetradecanoyl-acp in the cytosol. (3R)-3-Hydroxytetradecanoyl-[acyl-carrier-protein]:NADP+ oxidoreductase (EC 1.1.1.100, 2.3.1.85, 2.3.1.86), encoded by WP_087298793.1.
- D-3-Hydroxydodecanoyl-[acp] ⇌ (2E)-Dodecenoyl-[acp] + H2O in the cytosol. (3R)-3-Hydroxybutanoyl-[acyl-carrier-protein] hydro-lyase (EC 2.3.1.85, 2.3.1.86, 4.2.1.58), encoded by WP_087298890.1.
- ATP + Acetyl-CoA + H2CO3 → ADP + Phosphate + H+ + Malonyl-CoA in the cytosol. Acetyl-CoA:carbon-dioxide ligase (ADP-forming) (EC 6.4.1.2), encoded by WP_087298787.1 or WP_087298786.1.
- H+ + Malonyl-CoA + ACP ⇌ CoA + Malonyl-acyl-carrierprotein- in the cytosol. Malonyl-CoA:[acyl-carrier-protein] S-malonyltransferase (EC 2.3.1.39, 2.3.1.85, 2.3.1.86), encoded by WP_087298792.1 or WP_087298783.1.
- Butyryl-ACP + Malonyl-acyl-carrierprotein- → 3-Oxohexanoyl-[acp] + CO2 + ACP in the cytosol. butyryl-[acyl-carrier protein]:malonyl-[acyl-carrier-protein] C-acyltransferase (decarboxylating) (EC 2.3.1.179, 2.3.1.180, 2.3.1.41), encoded by WP_087373862.1.
- Acetyl-CoA + ACP ⇌ CoA + Acetyl-ACP in the cytosol. acetyl-CoA:[acyl-carrier-protein] S-acetyltransferase (EC 2.3.1.179, 2.3.1.180, 2.3.1.38), encoded by WP_087298783.1.
- Acetyl-ACP + Malonyl-acyl-carrierprotein- → CO2 + Acetoacetyl-ACP + ACP in the cytosol. Acyl-[acyl-carrier-protein]:malonyl-[acyl-carrier-protein] C-acyltransferase (decarboxylating) (EC 2.3.1.179, 2.3.1.180, 2.3.1.41), encoded by WP_087373862.1.
- Hexanoyl-ACP + H+ + Malonyl-acyl-carrierprotein- → 3-oxooctanoyl-acp + CO2 + ACP in the cytosol. hexanoyl-[acyl-carrier protein]:malonyl-[acyl-carrier-protein] C-acyltransferase (decarboxylating) (EC 2.3.1.179, 2.3.1.180, 2.3.1.41), encoded by WP_087373862.1.
- NADP + (R)-3-Hydroxyoctanoyl-[acyl-carrier protein] ⇌ NADPH + H+ + 3-oxooctanoyl-acp in the cytosol. (3R)-3-Hydroxyoctanoyl-[acyl-carrier-protein]:NADP+ oxidoreductase (EC 1.1.1.100, 2.3.1.85, 2.3.1.86), encoded by WP_087298793.1.
- Acetyl-CoA + Malonyl-acyl-carrierprotein- → Acetoacetyl-ACP + CoA + CO2 in the cytosol. FabH (EC 2.3.1.180), encoded by WP_087373859.1.
- Decanoyl-ACP + Malonyl-acyl-carrierprotein- → 3-oxododecanoyl-acp + CO2 + ACP in the cytosol. Decanoyl-[acyl-carrier protein]:malonyl-[acyl-carrier-protein] C-acyltransferase (decarboxylating) (EC 2.3.1.179, 2.3.1.180, 2.3.1.41), encoded by WP_087373862.1.
- Dodecanoyl-ACP + Malonyl-acyl-carrierprotein- → 3-oxotetradecanoyl-acp + CO2 + ACP in the cytosol. dodecanoyl-[acyl-carrier-protein]:malonyl-[acyl-carrier-protein] C-acyltransferase (decarboxylating) (EC 2.3.1.179, 2.3.1.180, 2.3.1.41), encoded by WP_087373862.1.
- Myristoyl-ACP + Malonyl-acyl-carrierprotein- → CO2 + 3-oxohexadecanoyl-acp + ACP in the cytosol. Tetradecanoyl-[acyl-carrier protein]:malonyl-[acyl-carrier-protein] C-acyltransferase (decarboxylating) (EC 2.3.1.179, 2.3.1.180, 2.3.1.41), encoded by WP_087373862.1.
- Octanoyl-ACP + Malonyl-acyl-carrierprotein- → CO2 + 3-oxodecanoyl-acp + ACP in the cytosol. Octanoyl-[acyl-carrier protein]:malonyl-[acyl-carrier-protein] C-acyltransferase (decarboxylating) (EC 2.3.1.179, 2.3.1.180, 2.3.1.41), encoded by WP_087373862.1.

Subsystem: Fatty acid biosynthesis